One subsystem of GCF_001423925 (apachecolab/GEM-Generation-Pipeline), a genome-scale metabolic model of an organism or community that the file does not name: 8 reactions and 6 genes.
The model file names no subsystems; reactions are grouped by the subsystem or pathway that their identifiers have in BiGG, VMH, KEGG or MetaCyc, so a group may be only a fragment of its pathway.

1. DCMP deaminase, EC 3.5.4.12
   DCMP + H2O + H+ -> DUMP + Ammonium  (cytosol)
   Genes: WP_023468593.1

2. Dihydropyrimidinase, EC 3.5.2.2
   5,6-dihydrouracil + H2O -> N-Carbamoyl-beta-alanine + H+  (cytosol)
   Genes: WP_055966708.1

3. Pyrimidine-nucleoside phosphorylase (cytosine), EC 2.4.2.2
   Cytosine + Alpha-D-Ribose 1-phosphate <-> Cytidine + Phosphate  (cytosol)
   Genes: WP_055967087.1

4. ITP:cytidine 5'-phosphotransferase, EC 2.7.1.48
   Cytidine + ITP -> CMP + H+ + IDP  (cytosol)
   Genes: WP_023468905.1

5. Pyruvate kinase(5), EC 2.7.1.40
   H+ + IDP + Phosphoenolpyruvate -> ITP + Pyruvate  (cytosol)
   Genes: WP_055968754.1

6. Uridine kinase (ITP:Uridine), EC 2.7.1.48
   ITP + Uridine -> H+ + IDP + UMP  (cytosol)
   Genes: WP_023468905.1

7. RNTR3_2
   CTP + Reduced FMN -> DCTP + FMN C17H19N4O9P + H2O  (cytosol)
   Genes: WP_055967134.1

8. RNTR4_2
   Reduced FMN + UTP -> DUTP + FMN C17H19N4O9P + H2O  (cytosol)
   Genes: WP_055967134.1

Subsystem: Pyrimidine metabolism